Path2Models BMID000000140664: Arginine and proline metabolism
Organism: Thermoproteus tenax (strain ATCC 35583 / NBRC 100435 / JCM 9277 / Kra 1)
38 reactions and 54 genes.
The model assigns no subsystems; reactions are grouped by the KEGG pathway of their KEGG reaction, so a group may be only a fragment of its pathway. Arrows are two-way because the pipeline did not curate directions.

1. 2-(Nomega-L-arginino)succinate arginine-lyase (fumarate-forming), EC 4.3.2.1
   L-argininium(1+) + fumarate(2-) <=> (N(omega)-L-arginino)succinate(1-)  (intracellular)
   Genes: argH or MetaCyc_GJSY_464_MONOMER

2. L-Citrulline:L-aspartate ligase (AMP-forming), EC 6.3.4.5
   H(+) + diphosphate(3-) + AMP + (N(omega)-L-arginino)succinate(1-) <=> L-citrulline zwitterion + ATP + L-aspartate(1-)  (intracellular)
   Genes: TTX_RS00635 or MetaCyc_GJSY_127_MONOMER

3. Carbamoyl-phosphate:L-ornithine carbamoyltransferase, EC 2.1.3.3
   H(+) + L-citrulline zwitterion + phosphate <=> L-ornithinium(1+) + carbamoyl phosphate(2-)  (intracellular)
   Genes: argF or MetaCyc_GJSY_93_MONOMER

4. L-ornithine ammonia-lyase (cyclizing; L-proline-forming), EC 4.3.1.12
   L-ornithinium(1+) <=> L-proline + NH4(+)  (intracellular)
   Genes: TTX_RS02985 or TTX_RS10015 or MetaCyc_GJSY_609_MONOMER or MetaCyc_GJSY_2055_MONOMER

5. ATP:carbamate phosphotransferase, EC 2.7.2.2
   2 H(+) + carbamoyl phosphate(2-) + ADP <=> CO(2) + NH4(+) + ATP  (intracellular)
   Genes: TTX_RS03875 or MetaCyc_GJSY_793_MONOMER

6. S-adenosyl-L-methionine carboxy-lyase [(5-deoxy-5-adenosyl)(3-aminopropyl)methylsulfonium-forming], EC 4.1.1.50
   H(+) + S-adenosyl-L-methionine <=> CO(2) + S-adenosylmethioninaminium  (intracellular)
   Genes: speD or speD or MetaCyc_GJSY_1035_MONOMER or MetaCyc_GJSY_1513_MONOMER

7. S-adenosylmethioninamine:putrescine 3-aminopropyltransferase, EC 2.5.1.16
   H(+) + spermidine(3+) + 5'-S-methyl-5'-thioadenosine <=> putrescine + S-adenosylmethioninaminium  (intracellular)
   Genes: TTX_RS02270 or MetaCyc_GJSY_456_MONOMER

8. S-adenosylmethioninamine:spermidine 3-aminopropyltransferase, EC 2.5.1.16, 2.5.1.22
   H(+) + 5'-S-methyl-5'-thioadenosine + spermine(4+) <=> spermidine(3+) + S-adenosylmethioninaminium  (intracellular)
   Genes: TTX_RS02270

9. Agmatine amidinohydrolase, EC 3.5.3.11
   H2O + agmatinium(2+) <=> urea + putrescine  (intracellular)
   Genes: TTX_RS07685 or MetaCyc_GJSY_1573_MONOMER

10. Carbon-dioxide:ammonia ligase (ADP-forming,carbamate-phosphorylating), EC 6.3.4.16
   3 H(+) + carbamoyl phosphate(2-) + 2 ADP + phosphate <=> CO(2) + NH4(+) + H2O + 2 ATP  (intracellular)
   Genes: TTX_RS03875

11. L-glutamate:NAD+ oxidoreductase (deaminating), EC 1.4.1.2, 1.4.1.3, 1.4.1.4
   H2O + NAD(+) + L-glutamate <=> H(+) + NADH(2-) + NH4(+) + 2-oxoglutarate  (intracellular)
   Genes: TTX_RS05285 or TTX_RS05430 or TTX_RS04100 or TTX_RS08455 or TTX_RS09600

12. L-Glutamate:NADP+ oxidoreductase (deaminating), EC 1.4.1.13, 1.4.1.2, 1.4.1.3, 1.4.1.4
   H2O + NADP(+) + L-glutamate <=> H(+) + NH4(+) + 2-oxoglutarate + NADPH  (intracellular)
   Genes: TTX_RS05285 or TTX_RS05430 or TTX_RS04100 or TTX_RS08455 or TTX_RS09600 or MetaCyc_GJSY_619_MONOMER or MetaCyc_GJSY_620_MONOMER or MetaCyc_GJSY_1972_MONOMER or MetaCyc_GJSY_1079_MONOMER or MetaCyc_GJSY_1108_MONOMER

13. N2-Acetyl-L-ornithine:2-oxoglutarate aminotransferase, EC 2.6.1.11
   2-oxoglutarate + N(2)-acetyl-L-ornithine zwitterion <=> 2-acetamido-5-oxopentanoate + L-glutamate  (intracellular)
   Genes: TTX_RS03010 or MetaCyc_GJSY_614_MONOMER

14. N-acetyl-L-glutamate-5-semialdehyde:NADP+ 5-oxidoreductase (phosphrylating), EC 1.2.1.38
   H(+) + N-acetyl-L-gamma-glutamyl phosphate(3-) + NADPH <=> 2-acetamido-5-oxopentanoate + NADP(+) + phosphate  (intracellular)
   Genes: argC or MetaCyc_GJSY_124_MONOMER

15. (S)-1-pyrroline-5-carboxylate:NADP+ oxidoreductase, EC 1.5.1.12
   2 H2O + (S)-1-pyrroline-5-carboxylate + NADP(+) <=> H(+) + NADPH + L-glutamate  (intracellular)
   Genes: TTX_RS08630 or MetaCyc_GJSY_1768_MONOMER

16. L-Glutamate:ammonia ligase (ADP-forming), EC 6.3.1.2
   H(+) + L-glutamine zwitterion + ADP + phosphate <=> NH4(+) + ATP + L-glutamate  (intracellular)
   Genes: TTX_RS03030 or MetaCyc_GJSY_618_MONOMER

17. (S)-1-pyrroline-5-carboxylate:NAD+ oxidoreductase, EC 1.5.1.-, 1.5.1.12
   2 H2O + (S)-1-pyrroline-5-carboxylate + NAD(+) <=> H(+) + NADH(2-) + L-glutamate  (intracellular)
   Genes: TTX_RS08630

18. L-erythro-4-hydroxyglutamate:2-oxoglutarate aminotransferase, EC 2.6.1.1, 2.6.1.23
   2-oxoglutarate + 4-hydroxy-L-glutamate(1-) <=> L-glutamate + D-4-hydroxy-2-oxoglutarate  (intracellular)
   Genes: TTX_RS04100 or TTX_RS08455

19. D-Aspartate:2-oxoglutarate aminotransferase, EC 2.6.1.21
   4-hydroxy-L-glutamate(1-) + oxaloacetate <=> D-4-hydroxy-2-oxoglutarate + D-aspartate(1-)  (intracellular)
   Genes: TTX_RS04100 or TTX_RS08455

20. L-Glutamate 5-semialdehyde:NAD+ oxidoreductase, EC 1.5.1.12
   H2O + L-glutamic 5-semialdehyde zwitterion + NAD(+) <=> 2 H(+) + NADH(2-) + L-glutamate  (intracellular)
   Genes: TTX_RS08630

21. L-Glutamine amidohydrolase, EC 1.4.1.13, 1.4.7.1, 3.5.1.2, 3.5.1.38, 4.3.3.6, 6.3.5.4, 6.3.5.5
   H2O + L-glutamine zwitterion <=> NH4(+) + L-glutamate  (intracellular)
   Genes: TTX_RS03030 or MetaCyc_GJSY_42_MONOMER or MetaCyc_GJSY_306_MONOMER or MetaCyc_GJSY_465_MONOMER or MetaCyc_GJSY_619_MONOMER or MetaCyc_GJSY_620_MONOMER or MetaCyc_GJSY_1972_MONOMER

22. acetyl-CoA:L-glutamate N-acetyltransferase, EC 2.1.4.1, 2.3.1.1
   H(+) + CoA + N-acetyl-L-glutamate(2-) <=> acetyl-CoA(4-) + L-glutamate  (intracellular)
   Genes: MetaCyc_GJSY_125_MONOMER

23. 4-Guanidinobutanamide amidohydrolase, EC 3.5.1.4
   H2O + 4-guanidiniumylbutanamide(1+) <=> 4-guanidinobutanoic acid zwitterion + NH4(+)  (intracellular)
   Genes: MetaCyc_GJSY_337_MONOMER or MetaCyc_GJSY_1494_MONOMER

24. L-Proline:NAD+ 5-oxidoreductase, EC 1.5.1.2, 1.5.99.8
   H(+) + H(+) + NADH(2-) + (S)-1-pyrroline-5-carboxylate <=> L-proline + NAD(+)  (intracellular)
   Genes: TTX_RS08355

25. trans-4-Hydroxy-L-proline:NAD+ 5-oxidoreductase, EC 1.5.1.12, 1.5.1.2
   H(+) + H(+) + NADH(2-) + 1-pyrroline-3-hydroxy-5-carboxylate <=> NAD(+) + trans-4-hydroxy-L-proline zwitterion  (intracellular)
   Genes: TTX_RS08355

26. trans-4-Hydroxy-L-proline:NADP+ 5-oxidoreductase, EC 1.5.1.12, 1.5.1.2
   H(+) + H(+) + NADPH + 1-pyrroline-3-hydroxy-5-carboxylate <=> NADP(+) + trans-4-hydroxy-L-proline zwitterion  (intracellular)
   Genes: TTX_RS08355

27. trans-4-Hydroxy-L-proline:(acceptor) oxidoreductase, EC 1.5.-.-, 1.5.1.12, 1.5.99.8
   H(+) + FADH2 + 1-pyrroline-3-hydroxy-5-carboxylate <=> trans-4-hydroxy-L-proline zwitterion + FAD  (intracellular)
   Genes: TTX_RS08355

28. L-Proline:NADP+ 5-oxidoreductase, EC 1.5.1.2
   2 H(+) + (S)-1-pyrroline-5-carboxylate + NADPH <=> L-proline + NADP(+)  (intracellular)
   Genes: TTX_RS08355 or MetaCyc_GJSY_1710_MONOMER

29. L-1-Pyrroline-3-hydroxy-5-carboxylate:NADP+ oxidoreductase, EC 1.5.1.12
   2 H2O + NADP(+) + 1-pyrroline-3-hydroxy-5-carboxylate <=> H(+) + 4-hydroxy-L-glutamate(1-) + NADPH  (intracellular)
   Genes: TTX_RS08630

30. L-1-Pyrroline-3-hydroxy-5-carboxylate:NAD+ oxidoreductase, EC 1.5.1.-, 1.5.1.12
   2 H2O + NAD(+) + 1-pyrroline-3-hydroxy-5-carboxylate <=> H(+) + NADH(2-) + 4-hydroxy-L-glutamate(1-)  (intracellular)
   Genes: TTX_RS08630 or MetaCyc_GJSY_1768_MONOMER

31. L-erythro-4-Hydroxyglutamate:NAD+ oxidoreductase, EC 1.5.1.12, 1.5.99.8
   H2O + L-4-hydroxyglutamate semialdehyde + NAD(+) <=> 2 H(+) + NADH(2-) + 4-hydroxy-L-glutamate(1-)  (intracellular)
   Genes: TTX_RS08630

32. L-proline:(acceptor) oxidoreductase, EC 1.5.99.8
   H(+) + AH2 + (S)-1-pyrroline-5-carboxylate <=> L-proline + an oxidized electron acceptor  (intracellular)
   Genes: TTX_RS08355

33. N2-Acetyl-L-ornithine amidohydrolase, EC 3.5.1.14, 3.5.1.16
   H2O + N(2)-acetyl-L-ornithine zwitterion <=> L-ornithinium(1+) + acetate  (intracellular)
   Genes: MetaCyc_GJSY_122_MONOMER

34. N-acetyl-L-citrulline amidohydrolase, EC 3.5.1.16, 3.5.1.-
   H2O + N-acetyl-L-citrullinate <=> L-citrulline zwitterion + acetate  (intracellular)
   Genes: MetaCyc_GJSY_122_MONOMER

35. ATP:N-acetyl-L-glutamate 5-phosphotransferase, EC 2.7.2.8
   ATP + N-acetyl-L-glutamate(2-) <=> N-acetyl-L-gamma-glutamyl phosphate(3-) + ADP  (intracellular)
   Genes: TTX_RS00625 or MetaCyc_GJSY_125_MONOMER or MetaCyc_GJSY_2035_MONOMER

36. N-Methylimidazolidine-2,4-dione amidohydrolase (ATP-hydrolysing), EC 3.5.2.14
   2 H(+) + N-carbamoylsarcosinate + ADP + phosphate <=> N-methylhydantoin + 2 H2O + ATP  (intracellular)
   Genes: TTX_RS06615 or TTX_RS06620 or MetaCyc_GJSY_1356_MONOMER or MetaCyc_GJSY_1357_MONOMER or MetaCyc_GJSY_1358_MONOMER

37. Creatinine amidohydrolase, EC 3.5.2.10
   creatinine + H2O <=> creatine zwitterion  (intracellular)
   Genes: TTX_RS01685

38. R03314
   H(+) + H2O + (S)-1-pyrroline-5-carboxylate <=> L-glutamic 5-semialdehyde zwitterion  (intracellular)